Luo2022 - iLJ1162-genome-scale metabolic network Shewanella oneidensis MR-1 (matthew169169/aivc): Nitrogen metabolism
Organism: Shewanella oneidensis MR-1
4 reactions and 3 genes.
The model file names no subsystems; reactions are grouped by the subsystem or pathway that their identifiers have in BiGG, VMH, KEGG or MetaCyc, so a group may be only a fragment of its pathway.

- H2O + CO2 => H+ + H2CO3 in the cytosol. carbonate_hydro_lyase_carbon_dioxide_forming_c0 (reversible) (EC 4.2.1.1), encoded by G_SO_2474.
- H+ + H2CO3 => H2O + CO2 in the cytosol. carbonate hydro lyase carbon dioxide forming (EC 4.2.1.1), encoded by G_SO_2474.
- NADH + 2 H+ + Hydroxylamine => H2O + NAD + NH3 in the cytosol. ammonia NAD plus oxidoreductase (EC 1.7.99.1), encoded by G_SO_1363.
- O2 + H+ + FMNH2 + Ethylnitronate => H2O + FMN + Acetaldehyde + Nitrite in the cytosol. ethylnitronate:oxygen 2-oxidoreductase (nitrite-forming) (EC 1.13.12.16), encoded by G_SO_0471.

Genes: G_SO_2474, G_SO_1363, G_SO_0471